AGORA2 Escherichia coli KTE28: Primary amine metabolism
Organism: Escherichia coli KTE28
4 reactions and 5 genes.

1. N-Methyl-2-oxoglutaramate methylamidohydrolase (MOGMAH)
   H2O + N-Methyl-2-oxoglutaramate <=> 2-Oxoglutarate + methylammonium  (cytosol)
   Genes: WEO_RS03120

2. Octopamine hydro-lyase (deaminating) (OPMNHL)
   p-Hydroxyphenylethanolamine <=> (4-hydroxyphenyl)acetaldehyde + Ammonium  (cytosol)
   Genes: WP_001296250.1 or WEO_RS11125

3. NADH:trimethylamine-N-oxide oxidoreductase, irreversible (FTMAORi)
   FAD + H2O + trimethylamine => FADH2 + H+ + Trimethylamine N-oxide  (cytosol)
   Genes: WEO_RS13235 or WEO_RS18415

4. NADH:trimethylamine-N-oxide oxidorductase, irreversible (NTMAORi)
   2 H+ + NADH + Trimethylamine N-oxide => H2O + NAD+ + trimethylamine  (cytosol)
   Genes: WEO_RS18415 or WEO_RS13235